One subsystem of Path2Models BMID000000140287, a genome-scale metabolic model of Saccharomonospora viridis (strain ATCC 15386 / DSM 43017 / JCM 3036 / NBRC 12207 / P101): 1 reaction and 3 genes.
The model assigns no subsystems; reactions are grouped by the KEGG pathway of their KEGG reaction, so a group may be only a fragment of its pathway. Arrows are two-way because the pipeline did not curate directions.

reaction | equation | compartment | EC | gene rule | PMID
(1S,2R)-1-C-(indol-3-yl)glycerol 3-phosphate D-glyceraldehyde-3-phosphate-lyase | indole + D-glyceraldehyde 3-phosphate <-> (1S,2R)-1-C-(indol-3-yl)glycerol 3-phosphate(2-) | intracellular | 4.1.2.8, 4.2.1.20 | Svir_28090 or MetaCyc_GHAV_2796_MONOMER or MetaCyc_GHAV_2797_MONOMER | -

Genes: Svir_28090, MetaCyc_GHAV_2796_MONOMER, MetaCyc_GHAV_2797_MONOMER

Subsystem: Benzoxazinoid biosynthesis